A KEGG organism pathway
Organism: Cylindrospermopsis raciborskii (Prokaryotes > Bacteria > Cyanobacteriota > Cylindrospermopsis)
Derived from the reference map by orthology, which does not show that the pathway is active here.

Reaction sequence 1
1. CO2 + D-Ribulose 1,5-bisphosphate => 3-Phospho-D-glycerate. D-Ribulose 1,5-bisphosphate + CO2 + H2O <=> 2 3-Phospho-D-glycerate (R00024, EC 4.1.1.39). Catalysed by ribulose-bisphosphate carboxylase large chain: L3I90_07745; ribulose-bisphosphate carboxylase small chain: L3I90_07735.
2. 3-Phospho-D-glycerate <=> 3-Phospho-D-glyceroyl phosphate. ATP + 3-Phospho-D-glycerate <=> ADP + 3-Phospho-D-glyceroyl phosphate (R01512, EC 2.7.2.3). Catalysed by phosphoglycerate kinase: L3I90_06805.
3. 3-Phospho-D-glyceroyl phosphate <=> D-Glyceraldehyde 3-phosphate. D-Glyceraldehyde 3-phosphate + Orthophosphate + NAD+ <=> 3-Phospho-D-glyceroyl phosphate + NADH + H+ (R01061, EC 1.2.1.12, 1.2.1.59). Catalysed by glyceraldehyde 3-phosphate dehydrogenase (phosphorylating): gap (L3I90_07255); glyceraldehyde-3-phosphate dehydrogenase (NAD(P)+) (phosphorylating): L3I90_07905. Alternatively: D-Glyceraldehyde 3-phosphate + Orthophosphate + NADP+ <=> 3-Phospho-D-glyceroyl phosphate + NADPH + H+ (R01063, EC 1.2.1.59). Catalysed by glyceraldehyde-3-phosphate dehydrogenase (NAD(P)+) (phosphorylating): L3I90_07905.
4. D-Glyceraldehyde 3-phosphate <=> Glycerone phosphate (R01015, EC 5.3.1.1). Catalysed by triosephosphate isomerase (TIM): tpiA (L3I90_07330).
5. D-Glyceraldehyde 3-phosphate + Glycerone phosphate <=> D-Fructose 1,6-bisphosphate. D-Fructose 1,6-bisphosphate <=> Glycerone phosphate + D-Glyceraldehyde 3-phosphate (R01068, EC 4.1.2.13). Catalysed by fructose-bisphosphate aldolase, class II: fba (L3I90_11745).
6. D-Fructose 1,6-bisphosphate => D-Fructose 6-phosphate. D-Fructose 1,6-bisphosphate + H2O <=> D-Fructose 6-phosphate + Orthophosphate (R00762, EC 3.1.3.11). Catalysed by fructose-1,6-bisphosphatase I: fbp (L3I90_15360); fructose-1,6-bisphosphatase II / sedoheptulose-1,7-bisphosphatase: glpX (L3I90_16590).
7. D-Fructose 6-phosphate + D-Glyceraldehyde 3-phosphate <=> D-Erythrose 4-phosphate + D-Xylulose 5-phosphate (R01067, EC 2.2.1.1). Catalysed by transketolase: tkt (L3I90_09420).
8. D-Erythrose 4-phosphate + Glycerone phosphate => Sedoheptulose 1,7-bisphosphate. Sedoheptulose 1,7-bisphosphate <=> Glycerone phosphate + D-Erythrose 4-phosphate (R01829, EC 4.1.2.13). Catalysed by fructose-bisphosphate aldolase, class II: fba.
9. From the product of step 7: D-Erythrose 4-phosphate + D-Fructose 6-phosphate <=> Sedoheptulose 7-phosphate + D-Glyceraldehyde 3-phosphate. Sedoheptulose 7-phosphate + D-Glyceraldehyde 3-phosphate <=> D-Erythrose 4-phosphate + D-Fructose 6-phosphate (R08575, EC 2.2.1.2). Catalysed by transaldolase: L3I90_05420, L3I90_07245.
10. From the product of step 8: Sedoheptulose 1,7-bisphosphate => Sedoheptulose 7-phosphate. Sedoheptulose 1,7-bisphosphate + H2O <=> Sedoheptulose 7-phosphate + Orthophosphate (R01845, EC 3.1.3.11, 3.1.3.37). Catalysed by fructose-1,6-bisphosphatase II / sedoheptulose-1,7-bisphosphatase: glpX.
11. Sedoheptulose 7-phosphate + D-Glyceraldehyde 3-phosphate <=> D-Ribose 5-phosphate + D-Xylulose 5-phosphate (R01641, EC 2.2.1.1). Catalysed by transketolase: tkt.
12. D-Ribose 5-phosphate <=> D-Ribulose 5-phosphate (R01056, EC 5.3.1.6). Catalysed by ribose 5-phosphate isomerase A: rpiA (L3I90_09195).
13. From the product of step 11: D-Xylulose 5-phosphate <=> D-Ribulose 5-phosphate. D-Ribulose 5-phosphate <=> D-Xylulose 5-phosphate (R01529, EC 5.1.3.1). Catalysed by ribulose-phosphate 3-epimerase: rpe (L3I90_09035).
14. D-Ribulose 5-phosphate => D-Ribulose 1,5-bisphosphate. ATP + D-Ribulose 5-phosphate <=> ADP + D-Ribulose 1,5-bisphosphate (R01523, EC 2.7.1.19). Catalysed by phosphoribulokinase: L3I90_06335, L3I90_15445.

Reaction sequence 2
1. beta-D-Glucose 6-phosphate => D-Glucono-1,5-lactone 6-phosphate. beta-D-Glucose 6-phosphate + NADP+ <=> D-Glucono-1,5-lactone 6-phosphate + NADPH + H+ (R02736, EC 1.1.1.363, 1.1.1.49). Catalysed by glucose-6-phosphate 1-dehydrogenase: zwf (L3I90_15355). Alternatively: beta-D-Glucose 6-phosphate + NAD+ <=> D-Glucono-1,5-lactone 6-phosphate + NADH + H+ (R10907, EC 1.1.1.363). Catalysed by glucose-6-phosphate 1-dehydrogenase: zwf.
2. D-Glucono-1,5-lactone 6-phosphate => 6-Phospho-D-gluconate. D-Glucono-1,5-lactone 6-phosphate + H2O <=> 6-Phospho-D-gluconate (R02035, EC 3.1.1.31). Catalysed by 6-phosphogluconolactonase: pgl (L3I90_13975).
3. 6-Phospho-D-gluconate => D-Ribulose 5-phosphate. 6-Phospho-D-gluconate + NADP+ <=> D-Ribulose 5-phosphate + CO2 + NADPH + H+ (R01528, EC 1.1.1.44). Catalysed by 6-phosphogluconate dehydrogenase: gndA (L3I90_13520). Alternatively: 6-Phospho-D-gluconate + NAD+ <=> D-Ribulose 5-phosphate + CO2 + NADH + H+ (R10221, EC 1.1.1.343). Catalysed by 6-phosphogluconate dehydrogenase: gndA.
4. D-Ribulose 5-phosphate <=> D-Xylulose 5-phosphate. Reaction R01529 (rpe), as in step 13 of reaction sequence 1.
5. From the product of step 3: D-Ribulose 5-phosphate <=> D-Ribose 5-phosphate. Reaction R01056 (rpiA), as in step 12 of reaction sequence 1.
6. D-Ribose 5-phosphate + D-Xylulose 5-phosphate <=> Sedoheptulose 7-phosphate + D-Glyceraldehyde 3-phosphate. Reaction R01641 (tkt), as in step 11 of reaction sequence 1.
7. Sedoheptulose 7-phosphate + D-Glyceraldehyde 3-phosphate <=> D-Erythrose 4-phosphate + D-Fructose 6-phosphate. Reaction R08575 (L3I90_05420, L3I90_07245), as in step 9 of reaction sequence 1.
8. D-Erythrose 4-phosphate + D-Xylulose 5-phosphate <=> D-Fructose 6-phosphate + D-Glyceraldehyde 3-phosphate. Reaction R01067 (tkt), as in step 7 of reaction sequence 1.
9. D-Fructose 6-phosphate <=> alpha-D-Glucose 6-phosphate. alpha-D-Glucose 6-phosphate <=> D-Fructose 6-phosphate (R13199, EC 5.3.1.9). Catalysed by glucose-6-phosphate isomerase: L3I90_04030.
10. alpha-D-Glucose 6-phosphate <=> beta-D-Glucose 6-phosphate (R02739, EC 5.3.1.9). Catalysed by glucose-6-phosphate isomerase: L3I90_04030.

Reaction sequence 3
1. alpha-D-Glucose => alpha-D-Glucose 6-phosphate. ATP + alpha-D-Glucose <=> ADP + alpha-D-Glucose 6-phosphate (R01786, EC 2.7.1.2). Catalysed by glucokinase: L3I90_15380; glucokinase: L3I90_02345, L3I90_07560.
2. alpha-D-Glucose 6-phosphate <=> D-Fructose 6-phosphate. Reaction R13199 (L3I90_04030), as in step 9 of reaction sequence 2.
3. D-Fructose 6-phosphate => D-Fructose 1,6-bisphosphate. ATP + D-Fructose 6-phosphate <=> ADP + D-Fructose 1,6-bisphosphate (R00756, EC 2.7.1.11). Catalysed by ATP-dependent phosphofructokinase / diphosphate-dependent phosphofructokinase: L3I90_15330.
4. D-Fructose 1,6-bisphosphate <=> Glycerone phosphate + D-Glyceraldehyde 3-phosphate. Reaction R01068 (fba), as in step 5 of reaction sequence 1.
5. Glycerone phosphate <=> D-Glyceraldehyde 3-phosphate. Reaction R01015 (tpiA), as in step 4 of reaction sequence 1.
6. D-Glyceraldehyde 3-phosphate <=> 3-Phospho-D-glyceroyl phosphate. Reaction R01061 (gap, L3I90_07905), as in step 3 of reaction sequence 1. Alternatively: Reaction R01063 (L3I90_07905), as in step 3 of reaction sequence 1.
7. 3-Phospho-D-glyceroyl phosphate <=> 3-Phospho-D-glycerate. Reaction R01512 (L3I90_06805), as in step 2 of reaction sequence 1.
8. 3-Phospho-D-glycerate <=> 2-Phospho-D-glycerate. 2-Phospho-D-glycerate <=> 3-Phospho-D-glycerate (R01518, EC 5.4.2.12). Catalysed by 2,3-bisphosphoglycerate-independent phosphoglycerate mutase: gpmI (L3I90_02700).
9. 2-Phospho-D-glycerate <=> Phosphoenolpyruvate. 2-Phospho-D-glycerate <=> Phosphoenolpyruvate + H2O (R00658, EC 4.2.1.11). Catalysed by enolase 1/2/3: eno (L3I90_04650).
10. Phosphoenolpyruvate => Pyruvate. ATP + Pyruvate <=> ADP + Phosphoenolpyruvate (R00200, EC 2.7.1.40). Catalysed by pyruvate kinase: pyk (L3I90_07250), L3I90_07540, pyk (L3I90_10565).

Reaction sequence 4
1. Glycine + Lipoylprotein <=> [Protein]-S8-aminomethyldihydrolipoyllysine + CO2 (R03425, EC 1.4.4.2). Catalysed by glycine cleavage system P protein (glycine dehydrogenase): gcvP (L3I90_15650).
2. [Protein]-S8-aminomethyldihydrolipoyllysine + Tetrahydrofolate <=> Dihydrolipoylprotein + 5,10-Methylenetetrahydrofolate + Ammonia (R04125, EC 2.1.2.10). Catalysed by glycine cleavage system T protein (aminomethyltransferase): gcvT (L3I90_16780).
3. Dihydrolipoylprotein => Lipoylprotein. Dihydrolipoylprotein + NAD+ <=> Lipoylprotein + NADH + H+ (R03815, EC 1.8.1.4). Catalysed by dihydrolipoyl dehydrogenase: lpdA (L3I90_09710).
4. From the substrate of step 2: Glycine + Tetrahydrofolate => Ammonia + 5,10-Methylenetetrahydrofolate. Glycine + Tetrahydrofolate + NAD+ <=> 5,10-Methylenetetrahydrofolate + Ammonia + CO2 + NADH + H+ (R01221, EC 1.4.1.27). Catalysed by glycine cleavage system P protein (glycine dehydrogenase): gcvP; dihydrolipoyl dehydrogenase: lpdA; glycine cleavage system T protein (aminomethyltransferase): gcvT; glycine cleavage system H protein: gcvH (L3I90_16785).

Reaction sequence 5
1. Oxaloacetate + Acetyl-CoA <=> Citrate. Citrate + CoA <=> Acetyl-CoA + H2O + Oxaloacetate (R00351, EC 2.3.3.1). Catalysed by citrate synthase: L3I90_01630.
2. Citrate => Isocitrate. Citrate <=> cis-Aconitate + H2O (R01325, EC 4.2.1.3). Catalysed by aconitate hydratase 2 / 2-methylisocitrate dehydratase: acnB (L3I90_07600). Then: Isocitrate <=> cis-Aconitate + H2O (R01900, EC 4.2.1.3). Catalysed by aconitate hydratase 2 / 2-methylisocitrate dehydratase: acnB. Alternatively: Citrate <=> Isocitrate (R01324, EC 4.2.1.3). Catalysed by aconitate hydratase 2 / 2-methylisocitrate dehydratase: acnB.
3. Isocitrate => 2-Oxoglutarate. Isocitrate + NADP+ <=> Oxalosuccinate + NADPH + H+ (R01899, EC 1.1.1.42). Catalysed by isocitrate dehydrogenase: L3I90_09020. Then: Oxalosuccinate <=> 2-Oxoglutarate + CO2 (R00268, EC 1.1.1.42). Catalysed by isocitrate dehydrogenase: L3I90_09020. Alternatively: Isocitrate + NADP+ <=> 2-Oxoglutarate + CO2 + NADPH + H+ (R00267, EC 1.1.1.42). Catalysed by isocitrate dehydrogenase: L3I90_09020.

Reaction sequence 6
1. Pyruvate + Thiamin diphosphate => 2-(alpha-Hydroxyethyl)thiamine diphosphate. Pyruvate + Thiamin diphosphate <=> 2-(alpha-Hydroxyethyl)thiamine diphosphate + CO2 (R00014, EC 1.2.4.1). Catalysed by pyruvate dehydrogenase E1 component subunit alpha: pdhA (L3I90_15375); pyruvate dehydrogenase E1 component subunit beta: L3I90_15420.
2. 2-(alpha-Hydroxyethyl)thiamine diphosphate + Enzyme N6-(lipoyl)lysine <=> [Dihydrolipoyllysine-residue acetyltransferase] S-acetyldihydrolipoyllysine + Thiamin diphosphate (R03270, EC 1.2.4.1). Catalysed by pyruvate dehydrogenase E1 component subunit alpha: pdhA; pyruvate dehydrogenase E1 component subunit beta: L3I90_15420.
3. [Dihydrolipoyllysine-residue acetyltransferase] S-acetyldihydrolipoyllysine => Acetyl-CoA + Enzyme N6-(dihydrolipoyl)lysine. Acetyl-CoA + Enzyme N6-(dihydrolipoyl)lysine <=> CoA + [Dihydrolipoyllysine-residue acetyltransferase] S-acetyldihydrolipoyllysine (R02569, EC 2.3.1.12). Catalysed by pyruvate dehydrogenase E2 component (dihydrolipoyllysine-residue acetyltransferase): L3I90_12765.
Alternative to steps 1-3: Pyruvate => Acetyl-CoA. Pyruvate + CoA + NAD+ <=> Acetyl-CoA + CO2 + NADH + H+ (R00209, EC 1.2.1.104). Catalysed by pyruvate dehydrogenase E1 component subunit alpha: pdhA; pyruvate dehydrogenase E1 component subunit beta: L3I90_15420; dihydrolipoyl dehydrogenase: lpdA; pyruvate dehydrogenase E2 component (dihydrolipoyllysine-residue acetyltransferase): L3I90_12765. Alternatively: 2 Reduced ferredoxin + Acetyl-CoA + CO2 + 2 H+ <=> 2 Oxidized ferredoxin + Pyruvate + CoA (R01196, EC 1.2.7.1). Catalysed by pyruvate-ferredoxin/flavodoxin oxidoreductase: nifJ (L3I90_06685), nifJ (L3I90_15320). Alternatively: Pyruvate + CoA + Oxidized flavodoxin <=> Acetyl-CoA + CO2 + Reduced flavodoxin (R10866, EC 1.2.8.1). Catalysed by pyruvate-ferredoxin/flavodoxin oxidoreductase: nifJ.
4. Enzyme N6-(dihydrolipoyl)lysine => Enzyme N6-(lipoyl)lysine. Enzyme N6-(dihydrolipoyl)lysine + NAD+ <=> Enzyme N6-(lipoyl)lysine + NADH + H+ (R07618, EC 1.8.1.4). Catalysed by dihydrolipoyl dehydrogenase: lpdA.

Reaction sequence 7
1. L-Serine => O-Acetyl-L-serine. L-Serine + Acetyl-CoA <=> O-Acetyl-L-serine + CoA (R00586, EC 2.3.1.30). Catalysed by serine O-acetyltransferase: cysE (L3I90_05955).
2. O-Acetyl-L-serine + Hydrogen sulfide => L-Cysteine. O-Acetyl-L-serine + Hydrogen sulfide <=> L-Cysteine + Acetate (R00897, EC 2.5.1.47). Catalysed by cysteine synthase: L3I90_11660, cysK (L3I90_14185).

Reaction sequence 8 (genes listed for only part of it)
1. Acetyl-CoA <=> Pyruvate. Reaction R01196 (nifJ), as in the alternative to steps 1-3 of reaction sequence 6. Alternatively: Reaction R10866 (nifJ), as in the alternative to steps 1-3 of reaction sequence 6.
2. Pyruvate => Phosphoenolpyruvate. ATP + Pyruvate + H2O <=> AMP + Phosphoenolpyruvate + Orthophosphate (R00199, EC 2.7.9.2). Catalysed by pyruvate, water dikinase: L3I90_00555, L3I90_04470, ppsA (L3I90_15340).
3. Phosphoenolpyruvate => Oxaloacetate. Orthophosphate + Oxaloacetate <=> H2O + Phosphoenolpyruvate + CO2 (R00345, EC 4.1.1.31). Catalysed by phosphoenolpyruvate carboxylase: ppc (L3I90_11945).
4. Oxaloacetate <=> (S)-Malate. Reaction R00342. No gene is listed for this step.
5. (S)-Malate <=> Fumarate. (S)-Malate <=> Fumarate + H2O (R01082, EC 4.2.1.2). Catalysed by fumarate hydratase, class II: L3I90_10440.
6. Fumarate <=> Succinate. Quinone + Succinate <=> Hydroquinone + Fumarate (R02164, EC 1.3.5.1). Catalysed by succinate dehydrogenase flavoprotein subunit: L3I90_14480; succinate dehydrogenase iron-sulfur subunit: L3I90_05875; succinate dehydrogenase cytochrome b subunit: L3I90_09405.
7. Succinate <=> Succinyl-CoA. ATP + Succinate + CoA <=> ADP + Orthophosphate + Succinyl-CoA (R00405, EC 6.2.1.5). Catalysed by succinyl-CoA synthetase alpha subunit: L3I90_13040; succinyl-CoA synthetase beta subunit: L3I90_13045.
8. Succinyl-CoA <=> 2-Oxoglutarate. Reaction R01197. No gene is listed for this step.
9. 2-Oxoglutarate <=> Isocitrate. Reaction R00267 (L3I90_09020), as in step 3 of reaction sequence 5.
10. Isocitrate => cis-Aconitate. Reaction R01900 (acnB), as in step 2 of reaction sequence 5.
11. cis-Aconitate => Citrate. Reaction R01325 (acnB), as in step 2 of reaction sequence 5.
12. Citrate => (3S)-Citryl-CoA. Reaction R01322. No gene is listed for this step.
13. (3S)-Citryl-CoA => Oxaloacetate + Acetyl-CoA. Reaction R00354. No gene is listed for this step.

Further reactions
Acetyl-CoA => Malonyl-CoA. ATP + Acetyl-CoA + HCO3- <=> ADP + Orthophosphate + Malonyl-CoA (R00742, EC 6.4.1.2). Catalysed by acetyl-CoA carboxylase, biotin carboxylase subunit: accC (L3I90_05845); acetyl-CoA carboxylase carboxyl transferase subunit alpha: L3I90_01355; acetyl-CoA carboxylase carboxyl transferase subunit beta: accD (L3I90_02895); acetyl-CoA carboxylase biotin carboxyl carrier protein: accB (L3I90_13845).
D-Ribulose 1,5-bisphosphate => 2-Phosphoglycolate + 3-Phospho-D-glycerate. D-Ribulose 1,5-bisphosphate + Oxygen <=> 3-Phospho-D-glycerate + 2-Phosphoglycolate (R03140, EC 4.1.1.39). Catalysed by ribulose-bisphosphate carboxylase large chain: L3I90_07745; ribulose-bisphosphate carboxylase small chain: L3I90_07735.
Glycine => L-Serine. 5,10-Methylenetetrahydrofolate + Glycine + H2O <=> Tetrahydrofolate + L-Serine (R00945, EC 2.1.2.1). Catalysed by glycine hydroxymethyltransferase: L3I90_06395.
D-Glycerate => 3-Phospho-D-glycerate. ATP + D-Glycerate <=> ADP + 3-Phospho-D-glycerate (R01514, EC 2.7.1.31). Catalysed by D-glycerate 3-kinase: L3I90_14280.
(S)-Malate <=> Pyruvate. (S)-Malate + NAD+ <=> Pyruvate + CO2 + NADH + H+ (R00214, EC 1.1.1.38). Catalysed by malate dehydrogenase (oxaloacetate-decarboxylating): L3I90_09115.
Acetate => Acetyl-CoA. ATP + Acetate + CoA <=> AMP + Diphosphate + Acetyl-CoA (R00235, EC 6.2.1.1). Catalysed by acetyl-CoA synthetase: acs (L3I90_10580).
10-Formyltetrahydrofolate => 5,10-Methenyltetrahydrofolate. 5,10-Methenyltetrahydrofolate + H2O <=> 10-Formyltetrahydrofolate + H+ (R01655, EC 3.5.4.9). Catalysed by methylenetetrahydrofolate dehydrogenase (NADP+) / methenyltetrahydrofolate cyclohydrolase: folD (L3I90_04445).
5,10-Methenyltetrahydrofolate => 5,10-Methylenetetrahydrofolate. 5,10-Methylenetetrahydrofolate + NADP+ <=> 5,10-Methenyltetrahydrofolate + NADPH (R01220, EC 1.5.1.5). Catalysed by methylenetetrahydrofolate dehydrogenase (NADP+) / methenyltetrahydrofolate cyclohydrolase: folD.
5,10-Methylenetetrahydrofolate => 5-Methyltetrahydrofolate. 5-Methyltetrahydrofolate + NAD+ <=> 5,10-Methylenetetrahydrofolate + NADH + H+ (R07168, EC 1.5.1.54). Catalysed by methylenetetrahydrofolate reductase (NADH): L3I90_03220.
2-Dehydro-3-deoxy-6-phospho-D-gluconate <=> D-Glyceraldehyde 3-phosphate + Pyruvate (R05605, EC 4.1.2.14). Catalysed by 2-dehydro-3-deoxyphosphogluconate aldolase / (4S)-4-hydroxy-2-oxoglutarate aldolase: L3I90_09975.
3-Phospho-D-glycerate => 3-Phosphonooxypyruvate. 3-Phospho-D-glycerate + NAD+ <=> 3-Phosphonooxypyruvate + NADH + H+ (R01513, EC 1.1.1.95). Catalysed by D-3-phosphoglycerate dehydrogenase / 2-oxoglutarate reductase: serA (L3I90_14955).
D-Ribose 5-phosphate <=> 5-Phospho-alpha-D-ribose 1-diphosphate. ATP + D-Ribose 5-phosphate <=> AMP + 5-Phospho-alpha-D-ribose 1-diphosphate (R01049, EC 2.7.6.1). Catalysed by ribose-phosphate pyrophosphokinase: L3I90_04750.
(Z)-But-2-ene-1,2,3-tricarboxylate <=> (2S,3R)-3-Hydroxybutane-1,2,3-tricarboxylate. (2S,3R)-3-Hydroxybutane-1,2,3-tricarboxylate <=> (Z)-But-2-ene-1,2,3-tricarboxylate + H2O (R04425, EC 4.2.1.99). Catalysed by aconitate hydratase 2 / 2-methylisocitrate dehydratase: acnB.
2-Oxoglutarate => Succinyl-CoA. 2-Oxoglutarate + CoA + NAD+ <=> Succinyl-CoA + CO2 + NADH + H+ (R08549, EC 1.2.1.105). Catalysed by dihydrolipoyl dehydrogenase: lpdA.
alpha-D-Glucose 6-phosphate <=> beta-D-Fructose 6-phosphate (R02740, EC 5.3.1.9). Catalysed by glucose-6-phosphate isomerase: L3I90_04030.
L-Serine => Ammonia + Pyruvate. L-Serine <=> Pyruvate + Ammonia (R00220, EC 4.3.1.19). Catalysed by threonine dehydratase: ilvA (L3I90_07480).

Name of this pathway: Carbon metabolism - Cylindrospermopsis raciborskii
KEGG pathway crk01200
Class: Pathway map

Modules complete in this genome
Cysteine biosynthesis, serine => cysteine (M00021)
Citrate cycle, first carbon oxidation, oxaloacetate => 2-oxoglutarate (M00010)
Glycolysis, core module involving three-carbon compounds (M00002)
Pentose phosphate pathway (Pentose phosphate cycle) (M00004)
PRPP biosynthesis, ribose-5P => PRPP (M00005)
Pentose phosphate pathway, oxidative phase, glucose-6P => ribulose-5P (M00006)
Glycolysis (Embden-Meyerhof pathway), glucose => pyruvate (M00001)
Pentose phosphate pathway, non-oxidative phase, fructose-6P => ribose-5P (M00007)
Glycine cleavage system (M00621)
Pyruvate oxidation, pyruvate => acetyl-CoA (M00307)
Reductive pentose phosphate cycle (Calvin cycle) (M00165)
